# Cardiolipin Biosynthesis CL(i-13:0/19:0/i-19:0/23:0) (SMP0245609, PW247365)

Organism: Homo sapiens
Category: Metabolite Pathway / Metabolic

## Description
Cardiolipin (CL) is an important component of the inner mitochondrial membrane where it constitutes about 20% of the total lipid composition. It is essential for the optimal function of numerous enzymes that are involved in mitochondrial energy metabolism (Wikipedia). Cardiolipin biosynthesis occurs mainly in the mitochondria, but there also exists an alternative synthesis route for CDP-diacylglycerol that takes place in the endoplasmic reticulum. This second route may supplement this pathway. All membrane-localized enzymes are coloured dark green in the image. First, dihydroxyacetone phosphate (or glycerone phosphate) from glycolysis is used by the cytosolic enzyme glycerol-3-phosphate dehydrogenase [NAD(+)] to synthesize sn-glycerol 3-phosphate. Second, the mitochondrial outer membrane enzyme glycerol-3-phosphate acyltransferase esterifies an acyl-group to the sn-1 position of sn-glycerol 3-phosphate to form 1-acyl-sn-glycerol 3-phosphate (lysophosphatidic acid or LPA). Third, the enzyme 1-acyl-sn-glycerol-3-phosphate acyltransferase converts LPA into phosphatidic acid (PA or 1,2-diacyl-sn-glycerol 3-phosphate) by esterifying an acyl-group to the sn-2 position of the glycerol backbone. PA is then transferred to the inner mitochondrial membrane to continue cardiolipin synthesis. Fourth, magnesium-dependent phosphatidate cytidylyltransferase catalyzes the conversion of PA into CDP-diacylglycerol. Fifth, CDP-diacylglycerol--glycerol-3-phosphate 3-phosphatidyltransferase synthesizes phosphatidylglycerophosphate (PGP). Sixth, phosphatidylglycerophosphatase and protein-tyrosine phosphatase dephosphorylates PGP to form phosphatidylglycerol (PG). Last, cardiolipin synthase catalyzes the synthesis of cardiolipin by transferring a phosphatidyl group from a second CDP-diacylglycerol to PG. It requires a divalent metal cation cofactor.

## Reactions among these elements
1. Dihydroxyacetone phosphate + NADH => Glycerol 3-phosphate + NAD; catalyst: Glycerol-3-phosphate dehydrogenase [NAD(+)], cytoplasmic (GPD1)
2. Isotridecanoyl-CoA + Glycerol 3-phosphate => Coenzyme A + LysoPA(i-13:0/0:0); catalyst: Glycerol-3-phosphate acyltransferase (GPAM)

## Proteins
Glycerol-3-phosphate dehydrogenase [NAD(+)], cytoplasmic (GPD1, P21695); 1-Acyl-sn-glycerol-3-phosphate acyltransferase epsilon (AGPAT5, Q9NUQ2); Phosphatidate cytidylyltransferase 2 (CDS2, O95674); CDP-diacylglycerol--glycerol-3-phosphate 3-phosphatidyltransferase, mitochondrial (PGS1, Q32NB8); Phosphatidylglycerophosphatase and protein-tyrosine phosphatase 1 (PTPMT1, Q8WUK0); Cardiolipin synthase (CRLS1, Q9UJA2); Glycerol-3-phosphate acyltransferase

## Genes in the diagram
GPAM

## Metabolites
Coenzyme A; Cytidine monophosphate; Cytidine triphosphate; Dihydroxyacetone phosphate; Glycerol 3-phosphate; Hydrogen Ion; Isotridecanoyl-CoA; LysoPA(i-13:0/0:0); NAD; NADH; Nonadecanoyl-CoA; PG(16:0/16:0); Phosphate; Pyrophosphate; Water

## References
PMID 16678169, PMID 21173190, PMID 22409430, PMID 16460752, PMID 24549054, PMID 7772607, PMID 14702039, PMID 17974005